CP015225 (sDiegoMart/coralme): Vitamins and Cofactor Biosynthesis
Organism: an organism or community that the file does not name
3 reactions and 4 genes.
The model file names no subsystems; reactions are grouped by the subsystem or pathway that their identifiers have in BiGG, VMH, KEGG or MetaCyc, so a group may be only a fragment of its pathway.

- L-Cysteine + CTP + D-4'-Phosphopantothenate => Phosphate + H+ + N-((R)-4-Phosphopantothenoyl)-L-cysteine + CDP in the cytosol. Phosphopantothenate-cysteine ligase (EC 6.3.2.5, 4.1.1.36), encoded by G_PA14_70240 [TK06_21950].
- NADH + 2 Cob(II)yrinate a,c diamide => H+ + NAD+ + 2 Cob(I)yrinate a,c diamide in the cytosol. Cob(II)yrinic acid a,c-diamide reductase (EC 1.13.11.79), encoded by G_PA14_47750 [TK06_28590].
- ATP + 1-Aminopropan-2-ol + Adenosylcobyric acid => ADP + Phosphate + H+ + Adenosyl cobinamide in the cytosol. Adenosylcobinamide-phosphate synthase (EC 6.3.1.10), encoded by G_PA14_47720 [TK06_28600] and G_PA14_47730 [TK06_28595].